One subsystem of TgondiiRH (maureencarey/paradigm), a genome-scale metabolic model of an organism or community that the file does not name: 46 reactions.
The model file names no subsystems; reactions are grouped by the subsystem or pathway that their identifiers have in BiGG, VMH, KEGG or MetaCyc, so a group may be only a fragment of its pathway.

- Glutaminyl-Asparaginyl-Glutamine [extracellular] + H+ [extracellular] => Glutaminyl-Asparaginyl-Glutamine [cytoplasm] + H+ [cytoplasm]. Transport of GlnAsnGln, Extracellular, no gene assigned.
- ATP [cytoplasm] + Chsterol c [cytoplasm] + H2O [cytoplasm] <=> ADP [cytoplasm] + Chsterol c [extracellular] + H+ [cytoplasm] + Phosphate [cytoplasm]. Cholesterol efflux (ATP depedent), no gene assigned. Rhea 39054, 39053; MetaNetX MNXR96713.
- H+ [extracellular] + Histidyl-Glutamyl-Glutamine [extracellular] => H+ [cytoplasm] + Histidyl-Glutamyl-Glutamine [cytoplasm]. Transport of HisGluGln, Extracellular, no gene assigned.
- Chsterol c [cytoplasm] => Chsterol c [extracellular]. CHOLESTTDe vesicular transport, no gene assigned. Rhea 39750, 39747; MetaNetX MNXR96700.
- L-Glutamine [extracellular] => L_Glutamine [cytosol]. L-glutamine transport via diffusion, no gene assigned. MetaNetX MNXR100259.
- Cervonic acid, C22:6 n-3 [extracellular] => Cervonic acid, C22:6 n-3 [cytoplasm]. Fatty acid transport via diffusion, no gene assigned. MetaNetX MNXR96919.
- Isocitrate [extracellular] => Isocitrate [cytoplasm]. Transport of Isocitrate, no gene assigned.
- Citrate [extracellular] + H+ [extracellular] <=> Citrate [cytoplasm] + H+ [cytoplasm]. Citrate reversible transport via symport, no gene assigned. Rhea 32126, 32125; MetaNetX MNXR96746.
- H2O [extracellular] <=> H2O [cytoplasm]. H2O transport via diffusion, no gene assigned. Rhea 29670, 29669; MetaNetX MNXR98641.
- L-Serine [extracellular] => L_Serine [cytosol]. Major Facilitator(MFS) TCDB:2.A.1.44.1, no gene assigned. Rhea 35034, 35031; MetaNetX MNXR104354.
- Ammonium [extracellular] <=> Ammonium [cytoplasm]. Ammonia reversible transport, no gene assigned. Rhea 28747, 28750; MetaNetX MNXR101950.
- D-Alanyl-D-alanine [extracellular] + H+ [extracellular] => D-Alanyl-D-alanine [cytoplasm] + H+ [cytoplasm]. Transport of Alanylalanine by the apical PEPT1 amino acid transporters across the brush border cells of the enterocytes of the intestine and renal cells, no gene assigned. MetaNetX MNXR95676.
- D-Alanyl-D-alanine [cytoplasm] + H2O [cytoplasm] => 2 L_Alanine [cytosol]. Hydrolysis of Alanylalanine, no gene assigned. MetaNetX MNXR95674.
- Glutamyl-Glutamate [extracellular] + H+ [extracellular] => Glutamyl-Glutamate [cytoplasm] + H+ [cytoplasm]. Transport of GluGlu, Extracellular, no gene assigned.
- Aspartyl-Asparaginyl-Glutamate [extracellular] + H+ [extracellular] => Aspartyl-Asparaginyl-Glutamate [cytoplasm] + H+ [cytoplasm]. Transport of AspAsnGlu, Extracellular, no gene assigned.
- Choline [extracellular] <=> Choline [cytoplasm]. Choline uniport, no gene assigned. Rhea 32754, 32751; MetaNetX MNXR96693.
- L-Tryptophan [extracellular] => L_Tryptophan [cytosol]. L-tryptophan transport, no gene assigned. MetaNetX MNXR104949.
- Arginyl-Arginine [extracellular] + H+ [extracellular] => Arginyl-Arginine [cytoplasm] + H+ [cytoplasm]. Transport of ArgArg, Extracellular, no gene assigned.
- L-Arginine [extracellular] => L_Arginine [cytosol]. ARGtiDF, no gene assigned. Rhea 32144, 32145; MetaNetX MNXR95951.
- Phosphatidylcholine [cytosol] <=> Phosphatidylcholine [extracellular]. PCt, no gene assigned. MetaNetX MNXR102419.
- Acetate [extracellular] => Acetate [cytoplasm]. Acetate transporter, no gene assigned. Rhea 27814, 27817; MetaNetX MNXR95431.
- H+ [extracellular] + Prolyl-Prolyl-Arginine [extracellular] => H+ [cytoplasm] + Prolyl-Prolyl-Arginine [cytoplasm]. Transport of ProProArg, Extracellular, no gene assigned.
- Arginyl-Glutamyl-Glutamate [extracellular] + H+ [extracellular] => Arginyl-Glutamyl-Glutamate [cytoplasm] + H+ [cytoplasm]. Transport of ArgGluGlu, Extracellular, no gene assigned.
- Phosphocreatine [cytoplasm] => Phosphocreatine [extracellular]. Transport of Creatine Phosphate, Extracellular (Assumed Diffusion), no gene assigned.
- Ornithine [extracellular] => Ornithine [cytoplasm]. Ornithine transport via diffusion, no gene assigned. MetaNetX MNXR102223.
- Spermine [extracellular] => Spermine [cytoplasm]. Absorption for spermine across the basolateral side, no gene assigned. MetaNetX MNXR104502.
- ATP [cytoplasm] + H2O [cytoplasm] + Lipoate [extracellular] + 2 Sodium [extracellular] => ADP [cytoplasm] + H+ [cytoplasm] + Lipoate [cytoplasm] + 2 Sodium [cytoplasm] + Phosphate [cytoplasm]. Lipoate transport via sodium symport, no gene assigned. MetaNetX MNXR101093.
- Ethanolamine [extracellular] => Ethanolamine [cytoplasm]. Ethanolamine transport via diffusion  extracellular, no gene assigned. Rhea 32750, 32749; MetaNetX MNXR97974.
- 4 Acetamidobutanoate [extracellular] => 4 Acetamidobutanoate [cytoplasm]. Diffusion of 4-Acetamidobutanoate, no gene assigned.
- L-Valine [extracellular] => L_Valine [cytosol]. L-valine transport via diffusion (extracellular to cytosol), no gene assigned. Rhea 29706, 29703; MetaNetX MNXR105190.
- D-Fructose [extracellular] <=> D-Fructose [cytoplasm]. D-fructose transport in via uniport, no gene assigned. MetaNetX MNXR99663.
- L-Isoleucine [extracellular] => L_Isoleucine [cytosol]. L-isoleucine transport via diffusion (extracellular to cytosol), no gene assigned. MetaNetX MNXR100824.
- Citrate [extracellular] + Sodium [extracellular] => Citrate [cytoplasm] + Sodium [cytoplasm]. Citrate transport via sodium symport, no gene assigned. MetaNetX MNXR96748.
- D-Mannose [extracellular] <=> D-Mannose [cytoplasm]. Mannose transport (uniport), no gene assigned. MetaNetX MNXR101402.
- L-Citrulline [cytoplasm] => L-Citrulline [extracellular]. Amino Acid-Polyamine-Organocation (APC) TCDB:2.A.3.3.2, no gene assigned. MetaNetX MNXR96735.
- L-Leucine [extracellular] => L_Leucine [cytosol]. L-leucine transport via diffusion, no gene assigned. MetaNetX MNXR101057.
- D-Glucose [extracellular] <=> D-Glucose [cytoplasm]. Glucose transport  uniport, no gene assigned. MetaNetX MNXR100188.
- H+ [extracellular] + Threonyl-Tyrosyl-Methionine [extracellular] => H+ [cytoplasm] + Threonyl-Tyrosyl-Methionine [cytoplasm]. Transport of ThrtyrMet, Extracellular, no gene assigned.
- H+ [extracellular] + Phenylalanyl-Threonyl-Lysine [extracellular] => H+ [cytoplasm] + Phenylalanyl-Threonyl-Lysine [cytoplasm]. Transport of PheThrLys, Extracellular, no gene assigned.
- S-Adenosyl-L-methionine [extracellular] + H+ [extracellular] => S-Adenosyl-L-methionine [cytoplasm] + H+ [cytoplasm]. S adenosyl L methionine transport in via proton symport, no gene assigned. MetaNetX MNXR95810.
- H+ [extracellular] + (R)-Pantothenate [extracellular] <=> H+ [cytoplasm] + (R)-Pantothenate [cytoplasm]. Pantothenate reversible transport via proton symport, no gene assigned. MetaNetX MNXR103053.
- H+ [extracellular] + Tyrosyl-Phenylalanyl-Tyrosine [extracellular] => H+ [cytoplasm] + Tyrosyl-Phenylalanyl-Tyrosine [cytoplasm]. Transport of TyrPhetyr, Extracellular, no gene assigned.
- H+ [extracellular] + Lysyl-Lysyl-Lysine [extracellular] => H+ [cytoplasm] + Lysyl-Lysyl-Lysine [cytoplasm]. Transport of LysLysLys, Extracellular, no gene assigned.
- Putrescine [cytoplasm] => Putrescine [extracellular]. Putrescine excretion  cytosol to extracellular, no gene assigned. MetaNetX MNXR103339.
- H+ [cytoplasm] + Putrescine [extracellular] => H+ [extracellular] + Putrescine [cytoplasm]. Putrescine transport in via proton antiport  irreversible, no gene assigned. MetaNetX MNXR103341.
- H+ [extracellular] + Putrescine [extracellular] => H+ [cytoplasm] + Putrescine [cytoplasm]. Putrescine transport in via proton symport, reversible, no gene assigned. Rhea 28892, 28894; MetaNetX MNXR103340.

Subsystem: Transport, extracellular